One subsystem of Desulfovibrio_3 (cgj-tang/MAMBO_MCMC_run), a genome-scale metabolic model of Nitratidesulfovibrio vulgaris RCH1: 3 reactions and 6 genes.
The model file names no subsystems; reactions are grouped by the subsystem or pathway that their identifiers have in BiGG, VMH, KEGG or MetaCyc, so a group may be only a fragment of its pathway.

1. trans-3-Chloro-2-propene-1-ol:NAD+ oxidoreductase, EC 1.1.1.1
   NAD + trans-3-Chloro-2-propene-1-ol ⇌ NADH + H+ + 3-Chloroallyl aldehyde  (cytosol_0)
   Genes: (fig|573059.4.peg.2344) or (fig|573059.4.peg.2815) or (fig|573059.4.peg.2334)

2. cis-3-Chloro-2-propene-1-ol:NAD+ oxidoreductase, EC 1.1.1.1
   NAD + cis-3-Chloro-2-propene-1-ol ⇌ NADH + H+ + cis-3-Chloroallyl aldehyde  (cytosol_0)
   Genes: (fig|573059.4.peg.2344) or (fig|573059.4.peg.2334) or (fig|573059.4.peg.2815)

3. dichloromethane chloride lyase adding H2O chloride hydrolysing formaldehyde forming, EC 4.5.1.3
   H2O + Dichloromethane ⇌ Formaldehyde + 2 H+ + 2 Cl-  (cytosol_0)
   Genes: (fig|573059.4.peg.1798) or (fig|573059.4.peg.3438) or (fig|573059.4.peg.265)

Subsystem: Chloroalkane and chloroalkene degradation